Path2Models BMID000000141385: genome-scale metabolic model of Campylobacter fetus subsp. fetus (strain 82-40)
Generated automatically from KEGG and MetaCyc with the SuBliMinaL Toolbox for the Path2Models project (PMID 24180668). The file also holds 772 placeholder transport steps without genes, one for each metabolite, which are not listed.

The model has 707 reactions, 1486 metabolites and 405 genes. Metabolites by compartment: intracellular 727, extracellular 726, biomass 33.
The model assigns no subsystems; reactions are grouped by the KEGG pathway of their KEGG reaction, so a group may be only a fragment of its pathway. Arrows are two-way because the pipeline did not curate directions.

Subsystems (reactions, genes):
- Purine metabolism: 64, 46
- Fatty acid biosynthesis: 43, 12
- Pyrimidine metabolism: 39, 35
- Arginine and proline metabolism: 33, 21
- Phenylalanine, tyrosine and tryptophan biosynthesis: 29, 17
- Pyruvate metabolism: 26, 28
- Amino sugar and nucleotide sugar metabolism: 26, 19
- Alanine, aspartate and glutamate metabolism: 25, 22
- Citrate cycle (TCA cycle): 24, 20
- Valine, leucine and isoleucine biosynthesis: 24, 11
- Aminoacyl-tRNA biosynthesis: 23, 26
- Methane metabolism: 22, 18
- Carbon fixation pathways in prokaryotes: 22, 32
- Glycolysis / Gluconeogenesis: 21, 19
- Cysteine and methionine metabolism: 21, 12
- Nitrogen metabolism: 20, 18
- Folate biosynthesis: 20, 15
- Carbon fixation in photosynthetic organisms: 19, 14
- Lipopolysaccharide biosynthesis: 19, 15
- Glycine, serine and threonine metabolism: 18, 15
- Reactions with no subsystem: 18, 28
- Glycerophospholipid metabolism: 18, 12
- Pantothenate and CoA biosynthesis: 18, 13
- Biotin metabolism: 18, 14
- Glyoxylate and dicarboxylate metabolism: 16, 15
- One carbon pool by folate: 15, 9
- Lysine biosynthesis: 14, 14
- Peptidoglycan biosynthesis: 14, 10
- Terpenoid backbone biosynthesis: 14, 9
- Pentose phosphate pathway: 13, 11
- Fructose and mannose metabolism: 13, 10
- Ubiquinone and other terpenoid-quinone biosynthesis: 13, 7
- Histidine metabolism: 12, 11
- Nicotinate and nicotinamide metabolism: 11, 8
- Porphyrin and chlorophyll metabolism: 11, 12
- Thiamine metabolism: 9, 8
- Riboflavin metabolism: 9, 6
- Propanoate metabolism: 7, 10
- Sulfur metabolism: 7, 5
- Tyrosine metabolism: 7, 6
- Butanoate metabolism: 7, 9
- Valine, leucine and isoleucine degradation: 7, 5
- Selenocompound metabolism: 7, 7
- Biosynthesis of unsaturated fatty acids: 6, 7
- D-Glutamine and D-glutamate metabolism: 6, 8
- Phenylalanine metabolism: 6, 4
- Starch and sucrose metabolism: 5, 5
- Cyanoamino acid metabolism: 5, 5
- C5-Branched dibasic acid metabolism: 5, 7
- Glutathione metabolism: 5, 4
- Pentose and glucuronate interconversions: 4, 4
- Lysine degradation: 4, 4
- Glycerolipid metabolism: 4, 4
- Ether lipid metabolism: 4, 1
- Polycyclic aromatic hydrocarbon degradation: 4, 2
- Vitamin B6 metabolism: 4, 4
- Galactose metabolism: 3, 3
- Taurine and hypotaurine metabolism: 3, 6
- Glucosinolate biosynthesis: 3, 1
- D-Arginine and D-ornithine metabolism: 3, 1
- D-Alanine metabolism: 3, 3
- Novobiocin biosynthesis: 2, 3
- Isoquinoline alkaloid biosynthesis: 2, 2
- Tropane, piperidine and pyridine alkaloid biosynthesis: 2, 2
- Phenylpropanoid biosynthesis: 2, 1
- Benzoate degradation: 2, 4
- Tryptophan metabolism: 2, 2
- beta-Alanine metabolism: 2, 2
- Linoleic acid metabolism: 2, 3
- alpha-Linolenic acid metabolism: 2, 1
- Chloroalkane and chloroalkene degradation: 2, 3
- Aminobenzoate degradation: 2, 3
- Chlorocyclohexane and chlorobenzene degradation: 2, 1
- DDT degradation: 2, 1
- Inositol phosphate metabolism: 1, 1
- Ascorbate and aldarate metabolism: 1, 1
- Flavonoid biosynthesis: 1, 1
- Stilbenoid, diarylheptanoid and gingerol biosynthesis: 1, 1
- Dioxin degradation: 1, 2
- Benzoxazinoid biosynthesis: 1, 1
- Tetracycline biosynthesis: 1, 4
- Aflatoxin biosynthesis: 1, 4
- Fatty acid elongation: 1, 2
- Fatty acid degradation: 1, 1
- Arachidonic acid metabolism: 1, 1
- Zeatin biosynthesis: 1, 1
- N-Glycan biosynthesis: 1, 1
- Various types of N-glycan biosynthesis: 1, 1
- Xylene degradation: 1, 2
- Biosynthesis of ansamycins: 1, 3
- Streptomycin biosynthesis: 1, 1
- Geraniol degradation: 1, 1
- Fluorobenzoate degradation: 1, 1
- Phosphonate and phosphinate metabolism: 1, 1
- Ethylbenzene degradation: 1, 2
- Bisphenol degradation: 1, 2
- Styrene degradation: 1, 1
- Atrazine degradation: 1, 1

Biomass reaction BIOMASS_REACTION: glycine + L-tyrosine zwitterion + L-aspartate(1-) + L-lysinium(1+) + L-threonine zwitterion + L-isoleucine zwitterion + L-leucine zwitterion + L-valine zwitterion + L-argininium(1+) + L-asparagine zwitterion + glutamate(1-) + L-glutamine zwitterion + L-proline + L-histidine zwitterion + L-alanine zwitterion + L-serine + L-cysteine zwitterion + L-methionine zwitterion + L-phenylalanine + L-tryptophan zwitterion + AMP + GMP(3-) + CMP + UMP(2-) + dAMP + dGMP(2-) + dCMP(2-) + dTMP + glycogen + ATP => ADP + phosphate + biomass